One subsystem of Latilactobacillus_curvatus_ELA204098_testmultiplegenomes (TheMEMOLab/SalmonMicrobialGenomeAtlas_SMGA), a genome-scale metabolic model of Latilactobacillus curvatus: 18 reactions and 25 genes.

reaction | equation | compartment | EC | gene rule | PMID
acetaldehyde dehydrogenase (acetylating) | Acetaldehyde + CoA + NAD+ <=> Acetyl-CoA + H+ + NADH | cytosol | 1.2.1.10 | (Latilactobacillus_curvatus_ELA204098__testmultiplegenomes.RAST.CDS.284 or Latilactobacillus_curvatus_ELA204098__testmultiplegenomes.RAST.CDS.382 or Latilactobacillus_curvatus_ELA204098__testmultiplegenomes.RAST.CDS.144) or Latilactobacillus_curvatus_ELA204098__testmultiplegenomes.RAST.CDS.284 | -
phosphotransacetylase | Acetyl-CoA + phosphate <=> Acetyl phosphate + CoA | cytosol | 2.3.1.8 | Latilactobacillus_curvatus_ELA204098__testmultiplegenomes.RAST.CDS.755 | -
acetate kinase | Acetate + ATP <=> Acetyl phosphate + ADP | cytosol | 2.7.2.1, 2.7.2.15 | Latilactobacillus_curvatus_ELA204098__testmultiplegenomes.RAST.CDS.1157 or Latilactobacillus_curvatus_ELA204098__testmultiplegenomes.RAST.CDS.799 or Latilactobacillus_curvatus_ELA204098__testmultiplegenomes.RAST.CDS.967 | -
acylphosphatase (2) | Acetyl phosphate + H2O => Acetate + H+ + phosphate | cytosol | 3.6.1.7 | Latilactobacillus_curvatus_ELA204098__testmultiplegenomes.RAST.CDS.721 | -
alcohol dehydrogenase (glycerol) | D-Glyceraldehyde + H+ + NADH <=> Glycerol + NAD+ | cytosol | 1.1.1.21, 1.1.1.72 | Latilactobacillus_curvatus_ELA204098__testmultiplegenomes.RAST.CDS.284 or Latilactobacillus_curvatus_ELA204098__testmultiplegenomes.RAST.CDS.382 or Latilactobacillus_curvatus_ELA204098__testmultiplegenomes.RAST.CDS.144 | -
alcohol dehydrogenase Propanal | H+ + NADH + Propanal <=> NAD+ + 1-Propanol | cytosol | - | Latilactobacillus_curvatus_ELA204098__testmultiplegenomes.RAST.CDS.284 or Latilactobacillus_curvatus_ELA204098__testmultiplegenomes.RAST.CDS.382 or Latilactobacillus_curvatus_ELA204098__testmultiplegenomes.RAST.CDS.144 | -
Dihydroxyacetone phosphotransferase | glycerone + Phosphoenolpyruvate => Dihydroxyacetone phosphate + Pyruvate | cytosol | 2.7.1.121 | Latilactobacillus_curvatus_ELA204098__testmultiplegenomes.RAST.CDS.1109 or Latilactobacillus_curvatus_ELA204098__testmultiplegenomes.RAST.CDS.918 or Latilactobacillus_curvatus_ELA204098__testmultiplegenomes.RAST.CDS.918 or Latilactobacillus_curvatus_ELA204098__testmultiplegenomes.RAST.CDS.919 or Latilactobacillus_curvatus_ELA204098__testmultiplegenomes.RAST.CDS.920 | -
Methylglyoxal Synthase | Dihydroxyacetone phosphate => methylglyoxal + phosphate | cytosol | 4.2.3.3 | Latilactobacillus_curvatus_ELA204098__testmultiplegenomes.RAST.CDS.620 | -
Lactoylglutathione Lyase | Reduced glutathione + methylglyoxal => (R)-S-lactoylglutathionate(1-) | cytosol | 4.4.1.5 | Latilactobacillus_curvatus_ELA204098__testmultiplegenomes.RAST.CDS.481 | -
2-aceto-2-hydroxybutanoate synthase | 2-Oxobutanoate + H+ + Pyruvate => (S)-2-Aceto-2-hydroxybutanoate + CO2 | cytosol | 2.2.1.6 | Latilactobacillus_curvatus_ELA204098__testmultiplegenomes.RAST.CDS.86 | -
D-Lactate Dehydrogenase | D-lactate + NAD+ <=> H+ + NADH + Pyruvate | cytosol | 1.1.1.28 | Latilactobacillus_curvatus_ELA204098__testmultiplegenomes.RAST.CDS.1251 | -
pyruvate dehydrogenase | CoA + NAD+ + Pyruvate => Acetyl-CoA + CO2 + NADH | cytosol | 1.2.1, 1.2.1.51, 1.2.4.1 | Latilactobacillus_curvatus_ELA204098__testmultiplegenomes.RAST.CDS.1046 or Latilactobacillus_curvatus_ELA204098__testmultiplegenomes.RAST.CDS.1047 or Latilactobacillus_curvatus_ELA204098__testmultiplegenomes.RAST.CDS.1049 or Latilactobacillus_curvatus_ELA204098__testmultiplegenomes.RAST.CDS.1048 | -
pyruvate formate lyase | CoA + Pyruvate => Acetyl-CoA + Formate | cytosol | 2.3.1.54 | Latilactobacillus_curvatus_ELA204098__testmultiplegenomes.RAST.CDS.94 | -
pyruvate oxidase | H+ + O2 + phosphate + Pyruvate => Acetyl phosphate + CO2 + Hydrogen peroxide | cytosol | - | Latilactobacillus_curvatus_ELA204098__testmultiplegenomes.RAST.CDS.648 or Latilactobacillus_curvatus_ELA204098__testmultiplegenomes.RAST.CDS.1615 | -
D-lactate dehydrogenase | D-lactate + Ubiquinone-8 => Pyruvate + Ubiquinol-8 | cytosol | - | Latilactobacillus_curvatus_ELA204098__testmultiplegenomes.RAST.CDS.1251 | -
L-Lactate dehydrogenase (ubiquinone) | L-lactate + Ubiquinone-8 => Pyruvate + Ubiquinol-8 | cytosol | 1.1.2.3 | Latilactobacillus_curvatus_ELA204098__testmultiplegenomes.RAST.CDS.1436 | -
L-Lactate dehydrogenase (menaquinone) | L-lactate + Menaquinone 8 => Menaquinol 8 + Pyruvate | cytosol | 1.1.2.3 | Latilactobacillus_curvatus_ELA204098__testmultiplegenomes.RAST.CDS.1436 | -
Malic Enzyme (NADP) | L-malate + NADP+ => CO2 + NADPH + Pyruvate | cytosol | 1.1.1.40 | Latilactobacillus_curvatus_ELA204098__testmultiplegenomes.RAST.CDS.500 | -

Genes: Latilactobacillus_curvatus_ELA204098__testmultiplegenomes.RAST.CDS.284, Latilactobacillus_curvatus_ELA204098__testmultiplegenomes.RAST.CDS.382, Latilactobacillus_curvatus_ELA204098__testmultiplegenomes.RAST.CDS.144, Latilactobacillus_curvatus_ELA204098__testmultiplegenomes.RAST.CDS.86, Latilactobacillus_curvatus_ELA204098__testmultiplegenomes.RAST.CDS.1157, Latilactobacillus_curvatus_ELA204098__testmultiplegenomes.RAST.CDS.799, Latilactobacillus_curvatus_ELA204098__testmultiplegenomes.RAST.CDS.967, Latilactobacillus_curvatus_ELA204098__testmultiplegenomes.RAST.CDS.721, Latilactobacillus_curvatus_ELA204098__testmultiplegenomes.RAST.CDS.1109, Latilactobacillus_curvatus_ELA204098__testmultiplegenomes.RAST.CDS.918, Latilactobacillus_curvatus_ELA204098__testmultiplegenomes.RAST.CDS.919, Latilactobacillus_curvatus_ELA204098__testmultiplegenomes.RAST.CDS.920, Latilactobacillus_curvatus_ELA204098__testmultiplegenomes.RAST.CDS.1251, Latilactobacillus_curvatus_ELA204098__testmultiplegenomes.RAST.CDS.481, Latilactobacillus_curvatus_ELA204098__testmultiplegenomes.RAST.CDS.1436, Latilactobacillus_curvatus_ELA204098__testmultiplegenomes.RAST.CDS.500, Latilactobacillus_curvatus_ELA204098__testmultiplegenomes.RAST.CDS.620, Latilactobacillus_curvatus_ELA204098__testmultiplegenomes.RAST.CDS.1046, Latilactobacillus_curvatus_ELA204098__testmultiplegenomes.RAST.CDS.1047, Latilactobacillus_curvatus_ELA204098__testmultiplegenomes.RAST.CDS.1049, Latilactobacillus_curvatus_ELA204098__testmultiplegenomes.RAST.CDS.1048, Latilactobacillus_curvatus_ELA204098__testmultiplegenomes.RAST.CDS.94, Latilactobacillus_curvatus_ELA204098__testmultiplegenomes.RAST.CDS.755, Latilactobacillus_curvatus_ELA204098__testmultiplegenomes.RAST.CDS.648, Latilactobacillus_curvatus_ELA204098__testmultiplegenomes.RAST.CDS.1615

Subsystem: Pyruvate metabolism